One subsystem of Model Exported from COBRA Toolbox (CarolinSchulte/bacteroid-metabolism), a genome-scale metabolic model of an organism or community that the file does not name: 11 reactions and 16 genes.

1. catalase, EC 1.11.1.6
   2 H2O2 => 2 H2O + O2  (cytosol_0)
   Genes: RL_RS10495 or RL_RS34740
   Note: KatG detected in bacteroid proteome

2. NADPH-NAD-transhydrogenase, EC 1.6.1.1
   NAD + NADPH <=> NADH + NADP  (cytosol_0)
   Genes: (RL_RS21330 and RL_RS21325 and RL_RS21320) or RL_RS10725 or (RL_RS25375 and RL_RS25380)

3. Carbonic acid hydro-lyase, EC 4.2.1.1
   H+ + H2CO3 <=> H2O + CO2  (cytosol_0)
   Genes: RL_RS24275
   Note: CynT detected in bacteroid proteome

4. Acetaldehyde:NAD+ oxidoreductase, EC 1.2.1.3
   H2O + NAD + Acetaldehyde => NADH + Acetate + 2 H+  (cytosol_0)
   Genes: RL_RS28630
   Note: Gene essential for bacteroids according to Wheatley et al. 2020; RL_RS30640 and RL_RS30535 annotated with the same function, but not essential according to gene essentiality data

5. acetyl-CoA ligase - reaction 1, EC 6.2.1.1
   ATP + Acetate + H+ => PPi + Acetyl adenylate  (cytosol_0)
   Genes: RL_RS27985 or RL_RS25385 or RL_RS04025
   Note: acsA3 4-fold up-regulated in bacteroids

6. acetyl-CoA ligase - reaction 2, EC 6.2.1.1
   CoA + Acetyl adenylate <=> AMP + Acetyl-CoA + H+  (cytosol_0)
   Genes: RL_RS27985 or RL_RS25385 or RL_RS04025
   Note: acsA3 4-fold up-regulated in bacteroids

7. acetyl-CoA synthetase, EC 6.2.1.1
   ATP + CoA + Acetate => PPi + AMP + Acetyl-CoA  (cytosol_0)
   Genes: RL_RS27985 or RL_RS25385 or RL_RS04025
   Note: acsA3 4-fold up-regulated in transcriptome

8. S-(2-Hydroxyacyl)glutathione hydrolase, EC 3.1.2.6
   H2O + (R)-S-Lactoylglutathione => GSH + H+ + D-Lactate  (cytosol_0)
   Genes: RL_RS22380
   Note: GloB detected in bacteroid proteome

9. S-lactoylglutathione-methylglyoxal lyase isomerizing, EC 4.4.1.5
   (R)-S-Lactoylglutathione <=> GSH + 2-Oxopropanal  (cytosol_0)
   Genes: RL_RS10915
   Note: Detected in bacteroid proteome

10. (R)-Lactate:ferricytochrome-c 2-oxidoreductase, EC 1.1.2.4
   2 Cytochrome c3+ + D-Lactate <=> Pyruvate + 2 H+ + 2 Cytochrome c2+  (cytosol_0)
   Genes: RL_RS04995
   Note: Gene essential for growth on minimal media according to Wheatley et al. 2017

11. non-growth associated maintenance reaction, EC 3.6.1.15
   H2O + ATP => ADP + Phosphate + H+  (cytosol_0)

Subsystem: Other